One subsystem of metaCycRxns (SysBioChalmers/RAVEN), a genome-scale metabolic model of an organism or community that the file does not name: 7 reactions.

reaction | equation | compartment | EC | gene rule | PMID
RXN1F-462 | UDP-glucose + Quercetin → 2-(3,4-dihydroxyphenyl)-3-(beta-D-glucopyranosyloxy)-5-hydroxy-4-oxo-4H-chromen-7-olate + H+ + UDP | several | 2.4.1.91 | - | -
RXN-13986 | 2-(3,4-dihydroxyphenyl)-3-(beta-D-glucopyranosyloxy)-5-hydroxy-4-oxo-4H-chromen-7-olate + Feruloyl-CoA + H+ → CoA + quercetin 3-O-(6"-O-feruloyl)-glucoside | several | - | - | 15752358
RXN-13988 | quercetin 3-O-(6"-O-feruloyl)-glucoside + 4-Coumaroyl-CoA → CoA + quercetin 3-O-(3"-O-4-coumaroyl, 6"-O-feruloyl)-glucoside | several | - | - | 15752358
RXN-13985 | 2-(3,4-dihydroxyphenyl)-3-(beta-D-glucopyranosyloxy)-5-hydroxy-4-oxo-4H-chromen-7-olate + 4-Coumaroyl-CoA + H+ → CoA + quercetin 3-O-(6"-O-4-coumaroyl)-glucoside | several | - | - | 15752358
RXN-13987 | quercetin 3-O-(6"-O-4-coumaroyl)-glucoside + 4-Coumaroyl-CoA → CoA + quercetin 3-O-(3',6"-O-di-4-coumaroyl)-glucoside | several | - | - | 15752358
RXN-13984 | 2-(3,4-dihydroxyphenyl)-3-(beta-D-glucopyranosyloxy)-5-hydroxy-4-oxo-4H-chromen-7-olate + 4-Coumaroyl-CoA + H+ → CoA + quercetin 3-O-(3'-O-4-coumaroyl)-glucoside | several | - | - | 15752358
RXN-13983 | 2-(3,4-dihydroxyphenyl)-3-(beta-D-glucopyranosyloxy)-5-hydroxy-4-oxo-4H-chromen-7-olate + 4-Coumaroyl-CoA + H+ → CoA + quercetin 3-O-(4"-O-4-coumaroyl)-glucoside | several | - | - | 15752358

Subsystem: flavonol acylglucoside biosynthesis III - quercetin derivatives